Lactobacillus rapi DSM 19907 = JCM 15042 (Tjmoutinho/Lactobacillus): Pentose phosphate pathway
Organism: Lentilactobacillus rapi DSM 19907 = JCM 15042
16 reactions and 25 genes.
The model file names no subsystems; reactions are grouped by the subsystem or pathway that their identifiers have in BiGG, VMH, KEGG or MetaCyc, so a group may be only a fragment of its pathway.

- ATP + D-Ribose ⇌ ADP + H+ + ribose-5-phosphate in the cytosol. ATP:D-ribose 5-phosphotransferase (EC 2.7.1.15), encoded by 1423795_._5_._peg_._2147 or 1423795_._5_._peg_._73 or 1423795_._5_._peg_._924 or 1423795_._5_._peg_._930.
- ATP + ribose-5-phosphate ⇌ AMP + H+ + PRPP in the cytosol. ATP:D-ribose-5-phosphate diphosphotransferase (EC 2.7.6.1), encoded by 1423795_._5_._peg_._1539 or 1423795_._5_._peg_._2144.
- Glyceraldehyde3-phosphate + Sedoheptulose7-phosphate ⇌ ribose-5-phosphate + D-Xylulose5-phosphate in the cytosol. Sedoheptulose-7-phosphate:D-glyceraldehyde-3-phosphate glycolaldehyde transferase (EC 2.2.1.1), encoded by 1423795_._5_._peg_._1703.
- Ribose 1-phosphate ⇌ ribose-5-phosphate in the cytosol. D-Ribose 1,5-phosphomutase (EC 5.4.2.2, 5.4.2.7), encoded by 1423795_._5_._peg_._775 or 1423795_._5_._peg_._198.
- D-Ribulose5-phosphate ⇌ D-Xylulose5-phosphate in the cytosol. D-Ribulose-5-phosphate 3-epimerase (EC 5.1.3.1), encoded by 1423795_._5_._peg_._1698 or 1423795_._5_._peg_._312.
- Phosphate + D-Xylulose5-phosphate → H2O + Glyceraldehyde3-phosphate + Acetylphosphate in the cytosol. D-Xylulose 5-phosphate D-glyceraldehyde-3-phosphate-lyase (adding phosphate; acetyl-phosphate-forming) (EC 4.1.2.22, 4.1.2.9), encoded by 1423795_._5_._peg_._1334 or 1423795_._5_._peg_._1968.
- 2-Keto-3-deoxy-6-phosphogluconate ⇌ Pyruvate + Glyceraldehyde3-phosphate in the cytosol. 2-dehydro-3-deoxy-D-gluconate-6-phosphate D-glyceraldehyde-3-phosphate-lyase (EC 4.1.2.-, 4.1.2.14), encoded by 1423795_._5_._peg_._992 and 1423795_._5_._peg_._992.
- deoxyribose-5-phosphate ⇌ Acetaldehyde + Glyceraldehyde3-phosphate in the cytosol. 2-deoxy-D-ribose-5-phosphate acetaldehyde-lyase (D-glyceraldehyde-3-phosphate-forming) (EC 4.1.2.4), encoded by 1423795_._5_._peg_._776 or 1423795_._5_._peg_._926.
- ATP + 2-keto-3-deoxygluconate ⇌ ADP + H+ + 2-Keto-3-deoxy-6-phosphogluconate in the cytosol. ATP:2-dehydro-3-deoxy-D-gluconate 6-phosphotransferase (EC 2.7.1.178, 2.7.1.45), encoded by 1423795_._5_._peg_._2472 or 1423795_._5_._peg_._2781.
- ATP + Glycerate ⇌ ADP + H+ + 2-Phospho-D-glycerate in the cytosol. ATP:(R)-glycerate 2-phosphotransferase (EC 2.7.1.-, 2.7.1.165, 2.7.1.31), encoded by 1423795_._5_._peg_._7.
- deoxyribose-1-phosphate ⇌ deoxyribose-5-phosphate in the cytosol. 2-Deoxy-D-ribose 1-phosphate 1,5-phosphomutase (EC 5.4.2.7), encoded by 1423795_._5_._peg_._775.
- ADP + H+ + deoxyribose-5-phosphate ⇌ ATP + Thyminose in the cytosol. Deoxyribokinase (EC 2.7.1.15), encoded by 1423795_._5_._peg_._2147 or 1423795_._5_._peg_._73 or 1423795_._5_._peg_._924 or 1423795_._5_._peg_._930.
- ATP + GLCN ⇌ ADP + H+ + 6-Phospho-D-gluconate in the cytosol. ATP:D-Gluconate 6-phosphotransferase (EC 2.7.1.12), encoded by (1423795_._5_._peg_._1222 or 1423795_._5_._peg_._752) or (1423795_._5_._peg_._1222 or 1423795_._5_._peg_._752).
- NADP + 6-Phospho-D-gluconate → NADPH + CO2 + D-Ribulose5-phosphate in the cytosol. 6-Phospho-D-gluconate:NADP+ 2-oxidoreductase (decarboxylating) (EC 1.1.1.351, 1.1.1.44), encoded by 1423795_._5_._peg_._1951 or 1423795_._5_._peg_._727.
- NADP + beta-D-Glucose 6-phosphate ⇌ NADPH + H+ + 6-phospho-D-glucono-1-5-lactone in the cytosol. beta-D-Glucose-6-phosphate:NADP+ 1-oxoreductase (EC 1.1.1.49), encoded by 1423795_._5_._peg_._1952.
- H2O + 6-phospho-D-glucono-1-5-lactone → H+ + 6-Phospho-D-gluconate in the cytosol. 6-Phospho-D-glucono-1,5-lactone lactonohydrolase (EC 3.1.1.31), encoded by 1423795_._5_._peg_._1116.